# Fluorobenzoate degradation - Shewanella sp. Pdp11
KEGG pathway shep00364
Organism: Shewanella sp. Pdp11 (Prokaryotes > Bacteria > other Gammaproteobacteria > Shewanella)
Genes are placed on KEGG's reference pathway by orthology. The organism may not use every step.
Only part of this genome's gene assignments is listed here.
Class: Metabolism > Xenobiotics biodegradation and metabolism

## Reactions
  5-Fluoromuconolactone => 2-Maleylacetate. 5-Fluoromuconolactone + H2O <=> 2-Maleylacetate + Hydrofluoric acid (R08120, EC 3.1.1.45). Catalysed by carboxymethylenebutenolidase: AYJ58_19930.
  4-Fluoromuconolactone => 2-Maleylacetate. 4-Fluoromuconolactone + H2O <=> 2-Maleylacetate + Hydrofluoric acid (R08121, EC 3.1.1.45). Catalysed by carboxymethylenebutenolidase: AYJ58_19930.
